Ascorbate and aldarate metabolism in Escherichia coli KTE45
Subsystem of AGORA2 Escherichia coli KTE45, a genome-scale metabolic model of Escherichia coli KTE45, version 2.01. It holds 8 reactions and 11 genes.

1. 2-Dehydro-3-deoxy-L-arabinonate hydro-lyase (2DDPENTHL), EC 4.2.1.43
   2-Dehydro-3-deoxy-L-pentonate → 2,5-Dioxopentanoate + H2O  (cytosol)
   Genes: WP_000048190.1 or WGK_RS09800

2. L-ascorbate 6-phosphate lactonase (ASCBPL), EC 3.1.1.-
   L-ascorbate-6-phosphate + H2O → 3-keto-L-gulonate-6-phosphate + H+  (cytosol)
   Genes: WGK_RS20860

3. galactarate dehydratase (GALCTD), EC 4.2.1.42
   D-Galactarate → 5-Dehydro-4-deoxy-D-glucarate + H2O  (cytosol)
   Genes: WGK_RS04295 or (WGK_RS01045 or WP_001226622.1)

4. 5-dehydro-4-deoxyglucarate aldolase (GLCRAL), EC 4.1.2.20
   5-Dehydro-4-deoxy-D-glucarate → 2-Hydroxy-3-oxopropanoate + Pyruvate  (cytosol)
   Genes: WGK_RS04305

5. 2-dehydro-3-deoxyglucarate aldolase (EC 4.1.2.20) (2DH3DGLCA)
   2-Hydroxy-3-oxopropanoate + Pyruvate ⇌ 2-Dehydro-3-deoxy-D-glucarate  (cytosol)
   Genes: WGK_RS04305

6. glucarate dehydratase (GLCRD), EC 4.2.1.40
   D-glucarate(2-) → 5-Dehydro-4-deoxy-D-glucarate + H2O  (cytosol)
   Genes: WGK_RS06120 or WP_000211789.1 or WP_000098250.1

7. D-glucarate hydro-lyase (GLCRHL), EC 4.2.1.40
   D-glucarate(2-) → 2-Dehydro-3-deoxy-D-glucarate + H2O  (cytosol)
   Genes: WP_000098250.1 or WP_000211789.1 or WGK_RS06120

8. L-Gulono-1,4-lactone lactonohydrolase (LGCN14LACH)
   L-gulono-1,4-lactone + H2O ⇌ L-gulonate + H+  (cytosol)
   Genes: WP_000635525.1